blankName (saracardoso/Metabolic_Models): genome-scale metabolic model of Homo sapiens
File 33_scrEXT014_IL17+ CD4 Tcells.xml.gz in the GitHub repository saracardoso/Metabolic_Models.

The model has 11894 reactions, 7131 metabolites and 3052 genes. Metabolites by compartment: cytosol 2708, extracellular 1599, mitochondria 817, endoplasmic reticulum 783, peroxisome 422, lysosome 395, Golgi apparatus 286, nucleus 120, inner mitochondria 1.

Subsystems (reactions, genes):
- Transport reactions: 4034, 586
- Exchange/demand reactions: 1497, 0
- Drug metabolism: 572, 55
- Fatty acid oxidation: 455, 65
- Peptide metabolism: 242, 0
- Bile acid biosynthesis: 230, 97
- Formation and hydrolysis of cholesterol esters: 173, 4
- Leukotriene metabolism: 169, 205
- Carnitine shuttle (endoplasmic reticular): 131, 7
- Xenobiotics metabolism: 122, 98
- Sphingolipid metabolism: 120, 134
- Nucleotide metabolism: 118, 159
- Arachidonic acid metabolism: 118, 107
- Carnitine shuttle (mitochondrial): 112, 8
- Phenylalanine, tyrosine and tryptophan biosynthesis: 106, 109
- Purine metabolism: 104, 138
- Glycerophospholipid metabolism: 94, 109
- Inositol phosphate metabolism: 87, 108
- N-glycan metabolism: 84, 69
- Keratan sulfate degradation: 76, 13
- Omega-3 fatty acid metabolism: 75, 53
- Glycerolipid metabolism: 74, 66
- Pyrimidine metabolism: 73, 75
- Steroid metabolism: 73, 92
- Fatty acid activation (cytosolic): 67, 17
- Arginine and proline metabolism: 65, 53
- Glycine, serine and threonine metabolism: 63, 50
- Retinol metabolism: 63, 99
- Fatty acid biosynthesis: 62, 22
- Acyl-CoA hydrolysis: 62, 8
- Estrogen metabolism: 62, 71
- Folate metabolism: 62, 18
- Prostaglandin biosynthesis: 61, 39
- Beta oxidation of even-chain fatty acids (mitochondrial): 59, 13
- Keratan sulfate biosynthesis: 59, 22
- Cholesterol metabolism: 57, 31
- Carnitine shuttle (cytosolic): 56, 3
- Fatty acid activation (endoplasmic reticular): 55, 11
- Tyrosine metabolism: 53, 40
- Miscellaneous: 53, 68
- Valine, leucine, and isoleucine metabolism: 52, 48
- Beta oxidation of even-chain fatty acids (peroxisomal): 50, 9
- Blood group biosynthesis: 49, 16
- Tricarboxylic acid cycle and glyoxylate/dicarboxylate metabolism: 47, 53
- Chondroitin / heparan sulfate biosynthesis: 45, 44
- Vitamin E metabolism: 45, 55
- Chondroitin sulfate degradation: 44, 17
- Glycolysis / Gluconeogenesis: 40, 81
- Cysteine and methionine metabolism: 40, 39
- Glycosphingolipid biosynthesis-lacto and neolacto series: 40, 25
- Omega-6 fatty acid metabolism: 39, 38
- Starch and sucrose metabolism: 38, 31
- Beta oxidation of unsaturated fatty acids (n-9) (peroxisomal): 38, 9
- Beta oxidation of odd-chain fatty acids (mitochondrial): 38, 12
- Alanine, aspartate and glutamate metabolism: 37, 37
- Lysine metabolism: 37, 46
- Protein degradation: 35, 21
- Pyruvate metabolism: 33, 47
- Bile acid recycling: 33, 16
- Amino sugar and nucleotide sugar metabolism: 32, 31
- Fatty acid biosynthesis (unsaturated): 32, 15
- Glycosphingolipid biosynthesis-ganglio series: 32, 24
- Nicotinate and nicotinamide metabolism: 32, 48
- Fatty acid biosynthesis (even-chain): 30, 6
- Eicosanoid metabolism: 30, 32
- Heparan sulfate degradation: 30, 13
- Pentose phosphate pathway: 29, 29
- Fatty acid biosynthesis (odd-chain): 29, 1
- Linoleate metabolism: 29, 61
- Androgen metabolism: 29, 23
- Glycosylphosphatidylinositol (GPI)-anchor biosynthesis: 29, 25
- Vitamin D metabolism: 28, 10
- Cholesterol biosynthesis 1 (Bloch pathway): 27, 21
- Biopterin metabolism: 27, 12
- Pool reactions: 25, 19
- Protein assembly: 24, 13
- Beta oxidation of poly-unsaturated fatty acids (mitochondrial): 22, 11
- Galactose metabolism: 21, 29
- Propanoate metabolism: 21, 45
- Acylglycerides metabolism: 21, 39
- Beta oxidation of phytanic acid (peroxisomal): 21, 24
- Beta oxidation of unsaturated fatty acids (n-9) (mitochondrial): 21, 14
- Glycosphingolipid metabolism: 21, 78
- Isolated: 21, 474
- Aminoacyl-tRNA biosynthesis: 20, 20
- Fatty acid elongation (even-chain): 20, 15
- O-glycan metabolism: 19, 33
- Beta oxidation of di-unsaturated fatty acids (n-6) (peroxisomal): 19, 11
- Beta oxidation of di-unsaturated fatty acids (n-6) (mitochondrial): 19, 16
- Pantothenate and CoA biosynthesis: 19, 15
- Porphyrin metabolism: 18, 18
- Fructose and mannose metabolism: 17, 27
- Glutathione metabolism: 17, 33
- Beta oxidation of unsaturated fatty acids (n-7) (mitochondrial): 17, 14
- Cholesterol biosynthesis 3 (Kandustch-Russell pathway): 16, 9
- Pentose and glucuronate interconversions: 15, 13
- Histidine metabolism: 15, 45
- Tryptophan metabolism: 14, 19
- Biotin metabolism: 14, 4
- Beta-alanine metabolism: 13, 19
- Beta oxidation of branched-chain fatty acids (mitochondrial): 13, 10
- Serotonin and melatonin biosynthesis: 13, 29
- Metabolism of other amino acids: 12, 9
- Fatty acid elongation (odd-chain): 12, 15
- Fatty acid desaturation (even-chain): 12, 6
- Dietary fiber binding: 12, 0
- Glucocorticoid biosynthesis: 11, 8
- Ascorbate and aldarate metabolism: 11, 8
- Vitamin B6 metabolism: 11, 8
- Oxidative phosphorylation: 10, 100
- ROS detoxification: 10, 4
- Terpenoid backbone biosynthesis: 10, 8
- Glycosphingolipid biosynthesis-globo series: 10, 13
- Ubiquinone synthesis: 10, 3
- Artificial reactions: 9, 0
- Protein modification: 8, 205
- Sulfur metabolism: 8, 7
- C5-branched dibasic acid metabolism: 8, 3
- Carnitine shuttle (peroxisomal): 8, 7
- Beta oxidation of unsaturated fatty acids (n-7) (peroxisomal): 8, 9
- Ether lipid metabolism: 8, 40
- Phosphatidylinositol phosphate metabolism: 8, 9
- Butanoate metabolism: 7, 18
- Riboflavin metabolism: 6, 13
- Thiamine metabolism: 6, 3
- Vitamin A metabolism: 6, 7
- Phenylalanine metabolism: 6, 3
- Cholesterol biosynthesis 2: 4, 3
- Heme synthesis: 4, 2
- Vitamin B12 metabolism: 3, 2
- Heme degradation: 3, 3
- CoA synthesis: 3, 1
- Fatty acid desaturation (odd-chain): 2, 2
- Urea cycle: 2, 1
- Hippurate metabolism: 2, 0
- Lipoic acid metabolism: 1, 1
- Beta oxidation of odd-chain fatty acids (peroxisomal): 1, 0
- Vitamin C metabolism: 1, 0
- Vitamin B2 metabolism: 1, 1
- CoA catabolism: 1, 0

Biomass reaction Protein pool for biomass reaction: 0.0721 glycyl-tRNA(gly) + 0.0801 L-alanyl-tRNA(ala) + 0.0512 L-arginyl-tRNA(arg) + 0.0375 L-asparaginyl-tRNA(asn) + 0.0556 L-aspartyl-tRNA(asp) + 0.0183 L-cysteinyl-tRNA(cys) + 0.0428 L-glutaminyl-tRNA(gln) + 0.0783 L-glutamyl-tRNA(glu) + 0.0228 L-histidyl-tRNA(his) + 0.0442 L-isoleucyl-tRNA(ile) + 0.0911 L-leucyl-tRNA(leu) + 0.0719 L-lysyl-tRNA(lys) + 0.0222 L-methionyl-tRNA(met) + 0.0368 L-phenylalanyl-tRNA(phe) + 0.051 L-prolyl-tRNA(pro) + 0.0661 L-seryl-tRNA(ser) + 0.0535 L-threonyl-tRNA(thr) + 0.0098 L-tryptophanyl-tRNA(trp) + 0.0281 L-tyrosyl-tRNA(tyr) + 0.0667 L-valyl-tRNA(val) => 0.0801 tRNA(ala) + 0.0512 tRNA(arg) + 0.0375 tRNA(asn) + 0.0556 tRNA(asp) + 0.0183 tRNA(cys) + 0.0428 tRNA(gln) + 0.0783 tRNA(glu) + 0.0721 tRNA(gly) + 0.0228 tRNA(his) + 0.0442 tRNA(ile) + 0.0911 tRNA(leu) + 0.0719 tRNA(lys) + 0.0222 tRNA(met) + 0.0368 tRNA(phe) + 0.051 tRNA(pro) + 0.0661 tRNA(ser) + 0.0535 tRNA(thr) + 0.0098 tRNA(trp) + 0.0281 tRNA(tyr) + 0.0667 tRNA(val) + protein pool biomass

Biomass reaction Lipid pool for biomass reaction: 0.1155 cholesterol + 0.0115 cholesterol-ester pool + 0.0205 CL pool + 0.5029 PC-LD pool + 0.1905 PE-LD pool + 0.0692 PI pool + 0.019 PS-LD pool + 0.0613 SM pool + 0.0096 PG-CL pool => lipid pool biomass